One subsystem of AGORA2 Escherichia coli DEC8E, a genome-scale metabolic model of Escherichia coli DEC8E, version 2.01: 34 reactions and 38 genes.

1. 2-Aryl-2-methylmalonate carboxy-lyase
   2-Aryl-2-methylmalonate + H+ <=> 2-Arylpropionate + CO2  (cytosol)
   Genes: WP_001283499.1 or BE87_RS09725

2. alcophosphamide:NAD+ oxidoreductase
   Aldophosphamide + H+ + NADH <=> Alcophosphamide + NAD+  (cytosol)
   Genes: WP_001345322.1 or BE87_RS03665 or BE87_RS00615 or BE87_RS21505 or BE87_RS15245 or WP_001345756.1 or BE87_RS16525 or WP_000737339.1

3. 2-carboxybenzaldehyde dehydrogenase
   H2O + NAD+ + o-Formylbenzoic acid <=> 2 H+ + NADH + Phthalate  (cytosol)
   Genes: BE87_RS04455 or WP_000799956.1 or WP_001289165.1

4. Cyclohexylamine:oxygen oxidoreductase (deaminating)
   Cyclohexylamine + H2O + O2 => Cyclohexanone + Hydrogen peroxide + Ammonium  (cytosol)
   Genes: BE87_RS08800 or WP_001094499.1

5. (1-Hydroxycyclohexan-1-yl)acetyl-CoA cyclohexanone-lyase
   (1-Hydroxycyclohexan-1-yl)acetyl-CoA <=> Acetyl-CoA + Cyclohexanone + H+  (cytosol)
   Genes: BE87_RS21390 or WP_001013499.1

6. cis-3-Chloro-2-propene-1-ol:NAD+ oxidoreductase
   cis-3-Chloro-2-propene-1-ol + NAD+ <=> cis-3-Chloroallyl aldehyde + H+ + NADH  (cytosol)
   Genes: BE87_RS15245 or WP_001345756.1 or BE87_RS16525 or WP_000737339.1 or WP_001345322.1 or BE87_RS03665 or BE87_RS00615 or BE87_RS21505

7. Cephalosporin-C acetylhdrolase
   Cephalosporin C + H2O <=> Acetate + Deacetylcephalosporin C + H+  (cytosol)
   Genes: WP_001296987.1

8. Malonyl-CoA:3,4-dichloroaniline N-malonyltransferase
   3,4-Dichloroaniline + Malonyl-CoA <=> N-(3,4-Dichlorophenyl)-malonamate + CoA  (cytosol)
   Genes: BE87_RS15320 or WP_000187885.1

9. Dichloromethane chloride-lyase (chloride-hydrolysing)
   Dichloromethane + H2O <=> 2 Hydrochloric Acid + formaldehyde  (cytosol)
   Genes: BE87_RS23605 or WP_000281681.1 or BE87_RS06265

10. formaldehyde:NAD+ oxidoreductase (mycothiol-formylating)
   formaldehyde + Mycothiol + NAD+ <=> H+ + NADH + S-Formylmycothiol  (cytosol)
   Genes: WP_001289165.1 or BE87_RS04455 or WP_000799956.1

11. 5,6-dihydro-5-fluorouracil amidohydrolase
   5,6-Dihydro-5-fluorouracil + H2O <=> alpha-Fluoro-beta-ureidopropionic acid + H+  (cytosol)
   Genes: BE87_RS01160

12. 5-deoxy-5-fluorocytidine aminohydrolase
   5-Deoxy-5-fluorocytidine + H2O + H+ <=> 5-Deoxy-5-fluorouridine + Ammonium  (cytosol)
   Genes: BE87_RS20540

13. ATP:5-fluorodeoxyuridine 5-phosphotransferase
   5-Fluorodeoxyuridine + ATP <=> 5-Fluorodeoxyuridine monophosphate + ADP  (cytosol)
   Genes: WP_001173673.1

14. ATP:5-fluorouridine 5-phosphotransferase
   5-Fluorouridine + ATP <=> 5-Fluorouridine monophosphate + ADP  (cytosol)
   Genes: BE87_RS07810 or WP_000808376.1

15. 5-fluorouridine monophosphate:diphosphate phospho-alpha-D-ribosyl-transferase
   5-Fluorouracil + H+ + 5-Phospho-alpha-D-ribose 1-diphosphate <=> 5-Fluorouridine monophosphate + Diphosphate  (cytosol)
   Genes: WP_000334220.1 or BE87_RS09980

16. ATP:guanidinoethyyl-methyl-phosphate phosphotransferase
   ATP + Guanidinoethyl methyl phosphate <=> ADP + H+ + N-Phosphoguanidinoethyl methyl phosphate  (cytosol)
   Genes: BE87_RS09150

17. 4-Hydroxybenzoylformate carboxy-lyase
   4-Hydroxybenzoylformate + H+ <=> 4-Hydroxybenzaldehyde (iJN746) + CO2  (cytosol)
   Genes: BE87_RS13255

18. Trichloroethanol:NAD+ Oxidoreductase, EC 1.1.1.1
   Chloral Hydrate + H+ + NADH => Trichloroethanol + H2O + NAD+  (cytosol)
   Genes: BE87_RS03665 or WP_001345322.1 or BE87_RS00615 or BE87_RS21505 or BE87_RS15245 or BE87_RS16525 or WP_001345756.1 or WP_000737339.1

19. 4-Hydroxymethylsalicylaldehyde: NAD+ Oxidoreductase
   2-Hydroxy-4-hydroxymethyl-benzaldehyde + H2O + NAD+ <=> 4-Hydroxymethylsalicylate + 2 H+ + NADH  (cytosol)
   Genes: WP_001289165.1 or WP_000799956.1 or BE87_RS04455

20. 1-Hydroxy-2-naphthaldehyde: NAD+ Oxidoreductase
   1-Hydroxy-2-naphthaldehyde + H2O + NAD+ <=> 1-Hydroxy-2-naphthoate + 2 H+ + NADH  (cytosol)
   Genes: WP_001289165.1 or WP_000799956.1 or BE87_RS04455

21. 2-hydroxy-6-oxocyclohexane-1-carbonyl-CoA hydrolase (decyclizing)
   6-Oxo-2-hydroxycyclohexane-1-carboxyl-CoA + H2O <=> 3-Hydroxypimelyl-CoA + H+  (cytosol)
   Genes: BE87_RS10795 or BE87_RS21375

22. 4-hydroxy-5-phenyltetrahydro-1,3-oxazin-2-one:NAD+ oxidoreductase
   4-Hydroxy-5-phenyltetrahydro-1,3-oxazin-2-one + NAD+ <=> 5-Phenyl-1,3-oxazinane-2,4-dione + H+ + NADH  (cytosol)
   Genes: WP_000737339.1 or BE87_RS16525 or WP_001345756.1 or BE87_RS15245 or BE87_RS21505 or BE87_RS00615 or BE87_RS03665 or WP_001345322.1

23. 3-Isopropylbut-3-enoyl-CoA thioesterase
   3-Isopropylbut-3-enoyl-CoA + H2O <=> 3-Isopropylbut-3-enoic acid + CoA + 2 H+  (cytosol)
   Genes: BE87_RS10795 or BE87_RS21375

24. 2-Ketocyclohexane-1-carboxyl-CoA Hydrolase
   2-Oxocyclohexane-1-carbonyl-CoA + H2O <=> 2 H+ + Pimeloyl-CoA  (cytosol)
   Genes: BE87_RS10795 or BE87_RS21375

25. ATP:5-methyldeoxycytidine-5-phosphate phosphotransferase
   ATP + Deoxy-5-methylcytidylate <=> 5-Methyldeoxycytidine diphosphate + ADP  (cytosol)
   Genes: WP_000224573.1

26. 3-Methylsalicylaldehyde: NAD+ Oxidoreductase
   H2O + 2-Hydroxy-3-methylbenzaldehyde + NAD+ <=> 3-Methylsalicylate + 2 H+ + NADH  (cytosol)
   Genes: WP_001289165.1 or WP_000799956.1 or BE87_RS04455

27. 1-Naphthaldehyde: NAD+ Oxidoreductase
   1-Naphthaldehyde + H2O + NAD+ <=> alpha-Naphthoic acid + 2 H+ + NADH  (cytosol)
   Genes: WP_001289165.1 or WP_000799956.1 or BE87_RS04455

28. 2-Naphthaldehyde: NAD+ Oxidoreductase
   2-Naphthaldehyde + H2O + NAD+ <=> beta-Naphthoic acid + 2 H+ + NADH  (cytosol)
   Genes: WP_001289165.1 or BE87_RS04455 or WP_000799956.1

29. Penicillin hydrolase
   H2O + Penicillin <=> H+ + Penicilloic acid  (cytosol)
   Genes: BE87_RS01160

30. Penicillin G Hydrolase
   H2O + Penicillin G => Benzylpenicilloic acid + H+  (cytosol)
   Genes: BE87_RS01160

31. 2-phenyl-1,3-propanediol monocarbamate:NAD+ oxidoreductase
   2-Phenyl-1,3-propanediol monocarbamate + NAD+ <=> 3-Carbamoyl-2-phenylpropionaldehyde + H+ + NADH  (cytosol)
   Genes: BE87_RS00615 or WP_001345322.1 or BE87_RS03665 or BE87_RS21505 or WP_001345756.1 or BE87_RS16525 or BE87_RS15245 or WP_000737339.1

32. trans-3-Chloro-2-propene-1-ol:NAD+ oxidoreductase
   NAD+ + trans-3-Chloro-2-propene-1-ol <=> H+ + NADH + trans-3-Chloroallyl aldehyde  (cytosol)
   Genes: BE87_RS00615 or WP_001345322.1 or BE87_RS03665 or BE87_RS21505 or WP_001345756.1 or BE87_RS16525 or BE87_RS15245 or WP_000737339.1

33. 6-thioinosine 5-monophosphate:NAD+ oxidoreductase
   6-Thioinosine 5-monophosphate + H2O + NAD+ <=> 6-Thioxanthine 5-monophosphate + H+ + NADH  (cytosol)
   Genes: WP_001428873.1

34. ATP:viomycin O-phosphotransferase
   ATP + Viomycin <=> ADP + H+ + O-Phosphoviomycin  (cytosol)
   Genes: BE87_RS01965 or WP_000002907.1

Genes: WP_001283499.1, BE87_RS09725, WP_001345322.1, BE87_RS03665, BE87_RS00615, BE87_RS21505, BE87_RS15245, WP_001345756.1, BE87_RS16525, WP_000737339.1, BE87_RS04455, WP_000799956.1, WP_001289165.1, BE87_RS08800, WP_001094499.1, WP_001296987.1, BE87_RS15320, WP_000187885.1, BE87_RS23605, WP_000281681.1, BE87_RS06265, BE87_RS01160, BE87_RS20540, WP_001173673.1, BE87_RS07810, WP_000808376.1, WP_000334220.1, BE87_RS09980, BE87_RS09150, BE87_RS13255, BE87_RS21390, WP_001013499.1, BE87_RS10795, BE87_RS21375, WP_000224573.1, WP_001428873.1, BE87_RS01965, WP_000002907.1

Subsystem: Xenobiotics metabolism